One subsystem of iMM_madrid (HelikarLab/COMO), a genome-scale metabolic model of Mus musculus: 45 reactions and 41 genes.

reaction | equation | compartment | EC | gene rule | PMID
UDP-D-galactose:D-xylose galactosyltransferase, Golgi apparatus | Uridine-5'-Diphosphate-D-Galactose + Xyl-L-Ser (Protein) -> Proton + Uridine Diphosphate + Gal-Xyl-L-Ser (Protein) | Golgi apparatus | - | B4galt7 | -
UDP-D-galactose:galactosylxylose galactosyltransferase, Golgi apparatus | Uridine-5'-Diphosphate-D-Galactose + Gal-Xyl-L-Ser (Protein) -> Proton + Uridine Diphosphate + (Gal)2-Xyl-L-Ser (Protein) | Golgi apparatus | 2.4.1.134 | B3galt6 | -
UDP-D-glucuronate:galactosylgalactosylxylose glucuronosyltransferase, Golgi apparatus | (Gal)2-Xyl-L-Ser (Protein) + Uridine-5'-Diphosphate-Glucuronate -> Proton + Uridine Diphosphate + Chondroitin Sulfate/Heparan Sulfate Linkage Region (Glca-(Gal)2-Xyl-L-Ser (Protein)) | Golgi apparatus | - | B3gat1 or B3gat2 or B3gat3 | -
UDPGal-chondroitin acetylgalactosaminyltransferase I, Golgi | Uridine-5'-Diphosphate-N-Acetyl-D-Galactosamine + Chondroitin Sulfate/Heparan Sulfate Linkage Region (Glca-(Gal)2-Xyl-L-Ser (Protein)) -> Proton + Uridine Diphosphate + Chondroitin Sulfate Precursor (GalNac-Glca-(Gal)2-Xyl-L-Ser (Protein)) | Golgi apparatus | - | Csgalnact1 or Csgalnact2 | -
Chondroitin 4-sulfotransferase, Golgi apparatus | 2 3'-Phosphoadenylyl Sulfate + Chondroitin Sulfate Precursor (GalNac-Glca-(Gal)2-Xyl-L-Ser (Protein)) -> 2 Proton + 2 Adenosine 3,5-Bismonophosphate + Chondroitin Sulfate A (GalNac4S-Glca), B (Idoa2S-GalNac4S), And E (GalNac4,6Dis-Glca), Precursor 1 | Golgi apparatus | - | Chst14 or Chst11 or Chst13 or Chst12 | -
Chondroitin glucuronyltransferase II, Golgi apparatus | Chondroitin Sulfate A (GalNac4S-Glca), B (Idoa2S-GalNac4S), And E (GalNac4,6Dis-Glca), Precursor 1 + Uridine-5'-Diphosphate-Glucuronate -> Proton + Uridine Diphosphate + Chondroitin Sulfate A (GalNac4S-Glca) And B (Idoa2S-GalNac4S), Precursor 2 | Golgi apparatus | - | Chpf2 or (Chpf and Chsy1) or Chsy3 | -
Uridine diphosphoacetylgalactosamine-chondroitin acetylgalactosaminyltransferase II, Golgi | Uridine-5'-Diphosphate-N-Acetyl-Alpha-D-Glucosamine + Chondroitin Sulfate A (GalNac4S-Glca) And B (Idoa2S-GalNac4S), Precursor 2 -> Proton + Uridine Diphosphate + Chondroitin Sulfate A (GalNac4S-Glca) And B (Idoa2S-GalNac4S), Precursor 3 | Golgi apparatus | - | (Chpf and Chsy1) or Chsy3 or Csgalnact2 or Csgalnact1 | -
Chondroitin-glucuronate 5-epimerase | Chondroitin Sulfate A (GalNac4S-Glca) And B (Idoa2S-GalNac4S), Precursor 3 -> Chondroitin Sulfate B (Idoa2S-GalNac4S), Precursor 4 | Golgi apparatus | - | - | -
Chondroitin 4-sulfotransferase, Golgi apparatus | 3'-Phosphoadenylyl Sulfate + Chondroitin Sulfate B (Idoa2S-GalNac4S), Precursor 4 -> Proton + Adenosine 3,5-Bismonophosphate + Chondroitin Sulfate B (Idoa2S-GalNac4S), Precursor 5 | Golgi apparatus | - | Chst13 or Chst14 or Chst11 or Chst12 | -
Uronyl 2-sulfotransferase, Golgi | 3'-Phosphoadenylyl Sulfate + Chondroitin Sulfate B (Idoa2S-GalNac4S), Precursor 5 -> Proton + Chondroitin Sulfate B / Dermatan Sulfate (Idoa2S-GalNac4S) Proteoglycan + Adenosine 3,5-Bismonophosphate | Golgi apparatus | - | Ust | -
Chondroitin 4-sulfotransferase, Golgi apparatus | 3'-Phosphoadenylyl Sulfate + Chondroitin Sulfate A (GalNac4S-Glca) And B (Idoa2S-GalNac4S), Precursor 3 -> Proton + Chondroitin Sulfate A (GalNac4S-Glca) Proteoglycan + Adenosine 3,5-Bismonophosphate | Golgi apparatus | - | Chst14 or Chst11 or Chst13 or Chst12 | -
Chondroitin 6-sulfotransferase, Golgi apparatus | 2 3'-Phosphoadenylyl Sulfate + Chondroitin Sulfate A (GalNac4S-Glca), B (Idoa2S-GalNac4S), And E (GalNac4,6Dis-Glca), Precursor 1 -> 2 Proton + 2 Adenosine 3,5-Bismonophosphate + Chondroitin Sulfate E (GalNac4,6Dis-Glca), Precursor 2 | Golgi apparatus | - | Chst7 | -
Chondroitin glucuronyltransferase II, Golgi apparatus | Uridine-5'-Diphosphate-Glucuronate + Chondroitin Sulfate E (GalNac4,6Dis-Glca), Precursor 2 -> Proton + Uridine Diphosphate + Chondroitin Sulfate E (GalNac4,6Dis-Glca), Precursor 3 | Golgi apparatus | - | Chpf2 or (Chpf and Chsy1) or Chsy3 | -
Uridine diphosphoacetylgalactosamine-chondroitin acetylgalactosaminyltransferase II, Golgi | Uridine-5'-Diphosphate-N-Acetyl-Alpha-D-Glucosamine + Chondroitin Sulfate E (GalNac4,6Dis-Glca), Precursor 3 -> Proton + Uridine Diphosphate + Chondroitin Sulfate E (GalNac4,6Dis-Glca), Precursor 4 | Golgi apparatus | - | (Chpf and Chsy1) or Chsy3 or Csgalnact2 or Csgalnact1 | -
Chondroitin 4-sulfotransferase, Golgi apparatus | 3'-Phosphoadenylyl Sulfate + Chondroitin Sulfate E (GalNac4,6Dis-Glca), Precursor 4 -> Proton + Adenosine 3,5-Bismonophosphate + Chondroitin Sulfate E (GalNac4,6Dis-Glca), Precursor 5A | Golgi apparatus | - | Chst14 or Chst11 or Chst13 or Chst12 | -
Chondroitin 6-sulfotransferase, Golgi apparatus | 3'-Phosphoadenylyl Sulfate + Chondroitin Sulfate E (GalNac4,6Dis-Glca), Precursor 5A -> Proton + Chondroitin Sulfate E (GalNac4,6Dis-Glca) Proteoglycan + Adenosine 3,5-Bismonophosphate | Golgi apparatus | - | Chst7 | -
Chondroitin 6-sulfotransferase, Golgi apparatus | 3'-Phosphoadenylyl Sulfate + Chondroitin Sulfate E (GalNac4,6Dis-Glca), Precursor 4 -> Proton + Adenosine 3,5-Bismonophosphate + Chondroitin Sulfate E (GalNac4,6Dis-Glca), Precursor 5B | Golgi apparatus | - | Chst3 or Chst7 | -
Chondroitin 4-sulfotransferase, Golgi apparatus | 3'-Phosphoadenylyl Sulfate + Chondroitin Sulfate E (GalNac4,6Dis-Glca), Precursor 5B -> Proton + Chondroitin Sulfate E (GalNac4,6Dis-Glca) Proteoglycan + Adenosine 3,5-Bismonophosphate | Golgi apparatus | - | - | -
Chondroitin 6-sulfotransferase, Golgi apparatus | 2 3'-Phosphoadenylyl Sulfate + Chondroitin Sulfate Precursor (GalNac-Glca-(Gal)2-Xyl-L-Ser (Protein)) -> 2 Proton + 2 Adenosine 3,5-Bismonophosphate + Chondroitin Sulfate C (GalNac6S-Glca) And D (GlcNac6S-Glca2S), Precursor 1 | Golgi apparatus | - | Chst3 or Chst7 | -
Chondroitin glucuronyltransferase II, Golgi apparatus | Uridine-5'-Diphosphate-Glucuronate + Chondroitin Sulfate C (GalNac6S-Glca) And D (GlcNac6S-Glca2S), Precursor 1 -> Proton + Uridine Diphosphate + Chondroitin Sulfate C (GalNac6S-Glca), Precursor 2 | Golgi apparatus | - | Chpf2 or (Chpf and Chsy1) or Chsy3 | -
Uridine diphosphoacetylgalactosamine-chondroitin acetylgalactosaminyltransferase II, Golgi | Uridine-5'-Diphosphate-N-Acetyl-Alpha-D-Glucosamine + Chondroitin Sulfate C (GalNac6S-Glca), Precursor 2 -> Proton + Uridine Diphosphate + Chondroitin Sulfate C (GalNac6S-Glca), Precursor 3 | Golgi apparatus | - | (Chpf and Chsy1) or Chsy3 or Csgalnact2 or Csgalnact1 | -
Chondroitin 6-sulfotransferase, Golgi apparatus | 3'-Phosphoadenylyl Sulfate + Chondroitin Sulfate C (GalNac6S-Glca), Precursor 3 -> Proton + Chondroitin Sulfate C (GalNac6S-Glca) Proteoglycan + Adenosine 3,5-Bismonophosphate | Golgi apparatus | - | Chst3 or Chst7 | -
Chondroitin 2-sulfotransferase, Golgi | 3'-Phosphoadenylyl Sulfate + Chondroitin Sulfate C (GalNac6S-Glca) And D (GlcNac6S-Glca2S), Precursor 1 -> Proton + Adenosine 3,5-Bismonophosphate + Chondroitin Sulfate D (GlcNac6S-Glca2S) Precursor 2 | Golgi apparatus | - | Ust | -
Chondroitin glucuronyltransferase II, Golgi apparatus | Uridine-5'-Diphosphate-Glucuronate + Chondroitin Sulfate D (GlcNac6S-Glca2S) Precursor 2 -> Proton + Uridine Diphosphate + Chondroitin Sulfate D (GlcNac6S-Glca2S), Precursor 3 | Golgi apparatus | - | Chpf2 or (Chpf and Chsy1) or Chsy3 | -
Uridine diphosphoacetylgalactosamine-chondroitin acetylgalactosaminyltransferase II, Golgi | Uridine-5'-Diphosphate-N-Acetyl-Alpha-D-Glucosamine + Chondroitin Sulfate D (GlcNac6S-Glca2S), Precursor 3 -> Proton + Uridine Diphosphate + Chondroitin Sulfate D (GlcNac6S-Glca2S), Precursor 4 | Golgi apparatus | - | (Chpf and Chsy1) or Chsy3 or Csgalnact2 or Csgalnact1 | -
Chondroitin 6-sulfotransferase, Golgi apparatus | 3'-Phosphoadenylyl Sulfate + Chondroitin Sulfate D (GlcNac6S-Glca2S), Precursor 4 -> Proton + Adenosine 3,5-Bismonophosphate + Chondroitin Sulfate D (GlcNac6S-Glca2S), Precursor 5 | Golgi apparatus | - | Chst3 or Chst7 | -
Chondroitin 2-sulfotransferase, Golgi | 3'-Phosphoadenylyl Sulfate + Chondroitin Sulfate D (GlcNac6S-Glca2S), Precursor 5 -> Proton + Chondroitin Sulfate D (GlcNac6S-Glca2S) Proteoglycan + Adenosine 3,5-Bismonophosphate | Golgi apparatus | - | Ust | -
Chondroitin 4-sulfotransferase, Golgi apparatus | 2 3'-Phosphoadenylyl Sulfate + Chondroitin Sulfate C (GalNac6S-Glca) And D (GlcNac6S-Glca2S), Precursor 1 -> 2 Proton + 2 Adenosine 3,5-Bismonophosphate + Chondroitin Sulfate E (GalNac4,6Dis-Glca), Precursor 2 | Golgi apparatus | - | - | -
Alpha-N-acetylglucosaminyltransferase I, Golgi apparatus | Uridine-5'-Diphosphate-N-Acetyl-Alpha-D-Glucosamine + Chondroitin Sulfate/Heparan Sulfate Linkage Region (Glca-(Gal)2-Xyl-L-Ser (Protein)) -> Proton + Uridine Diphosphate + Heparan Sulfate, Precursor 1 | Golgi apparatus | - | Extl3 or Extl2 | -
Heparan glucuronyltransferase II | Uridine-5'-Diphosphate-Glucuronate + Heparan Sulfate, Precursor 1 -> Proton + Uridine Diphosphate + Heparan Sulfate, Precursor 2 | Golgi apparatus | - | Ext1 and Ext2 | -
Alpha-N-acetylglucosaminyltransferase II | Uridine-5'-Diphosphate-N-Acetyl-Alpha-D-Glucosamine + Heparan Sulfate, Precursor 2 -> Proton + Uridine Diphosphate + GlcNac-Glca-GlcNac-Glca-Gal-Gal-Xyl-L-Ser (Protein) | Golgi apparatus | - | (Ext1 and Ext2) or Extl3 or Extl1 | -
Heparan glucuronyltransferase II | Uridine-5'-Diphosphate-Glucuronate + GlcNac-Glca-GlcNac-Glca-Gal-Gal-Xyl-L-Ser (Protein) -> Proton + Uridine Diphosphate + Glca-GlcNac-Glca-GlcNac-Glca-Gal-Gal-Xyl-L-Ser (Protein) | Golgi apparatus | - | Ext1 and Ext2 | -
Alpha-N-acetylglucosaminyltransferase II | Uridine-5'-Diphosphate-N-Acetyl-Alpha-D-Glucosamine + Glca-GlcNac-Glca-GlcNac-Glca-Gal-Gal-Xyl-L-Ser (Protein) -> Proton + Uridine Diphosphate + (GlcNac-Glca)2-GlcNac-Glca-Gal-Gal-Xyl-L-Ser (Protein) | Golgi apparatus | - | (Ext1 and Ext2) or Extl3 or Extl1 | -
Heparan glucuronyltransferase II | Uridine-5'-Diphosphate-Glucuronate + (GlcNac-Glca)2-GlcNac-Glca-Gal-Gal-Xyl-L-Ser (Protein) -> Proton + Uridine Diphosphate + Glca-(GlcNac-Glca)2-GlcNac-Glca-Gal-Gal-Xyl-L-Ser (Protein) | Golgi apparatus | - | Ext1 and Ext2 | -
Alpha-N-acetylglucosaminyltransferase II | Uridine-5'-Diphosphate-N-Acetyl-Alpha-D-Glucosamine + Glca-(GlcNac-Glca)2-GlcNac-Glca-Gal-Gal-Xyl-L-Ser (Protein) -> Proton + Uridine Diphosphate + (GlcNac-Glca)3-GlcNac-Glca-Gal-Gal-Xyl-L-Ser (Protein) | Golgi apparatus | - | (Ext1 and Ext2) or Extl3 or Extl1 | -
Heparan glucuronyltransferase II | Uridine-5'-Diphosphate-Glucuronate + (GlcNac-Glca)3-GlcNac-Glca-Gal-Gal-Xyl-L-Ser (Protein) -> Proton + Uridine Diphosphate + Glca-(GlcNac-Glca)3-GlcNac-Glca-Gal-Gal-Xyl-L-Ser (Protein) | Golgi apparatus | - | Ext1 and Ext2 | -
Alpha-N-acetylglucosaminyltransferase II | Uridine-5'-Diphosphate-N-Acetyl-Alpha-D-Glucosamine + Glca-(GlcNac-Glca)3-GlcNac-Glca-Gal-Gal-Xyl-L-Ser (Protein) -> Proton + Uridine Diphosphate + (GlcNac-Glca)4-GlcNac-Glca-Gal-Gal-Xyl-L-Ser (Protein) | Golgi apparatus | - | (Ext1 and Ext2) or Extl3 or Extl1 | -
GlcNAc N-deacetylase / N-sulfotransferase | 4 Water + 4 3'-Phosphoadenylyl Sulfate + (GlcNac-Glca)4-GlcNac-Glca-Gal-Gal-Xyl-L-Ser (Protein) -> 4 Proton + 4 Acetate + 4 Adenosine 3,5-Bismonophosphate + (Glcn2S-Glca)4-GlcNac-Glca-Gal-Gal-Xyl-L-Ser (Protein) | Golgi apparatus | - | Ndst4 or Ndst1 or Ndst3 or Ndst2 | -
Heparosan-N-sulfate-glucuronate 5-epimerase | (Glcn2S-Glca)4-GlcNac-Glca-Gal-Gal-Xyl-L-Ser (Protein) -> (Glcn2S-Idoa-Glcn2S-Glca)2-GlcNac-Glca-Gal-Gal-Xyl-L-Ser (Protein) | Golgi apparatus | - | Glce | -
Uronyl 2-sulfotransferase, Golgi | 2 3'-Phosphoadenylyl Sulfate + (Glcn2S-Idoa-Glcn2S-Glca)2-GlcNac-Glca-Gal-Gal-Xyl-L-Ser (Protein) -> 2 Proton + 2 Adenosine 3,5-Bismonophosphate + Glcn2S-Idoa-Glcn2S-Glca2S-Glcn2S-Idoa2S-Glcn2S-Glca-GlcNac-Glca-Gal-Gal-Xyl-L-Ser (Protein) | Golgi apparatus | - | Hs2st1 | -
Heparan sulfate 6-sulfotransferase, Golgi apparatus | 3 3'-Phosphoadenylyl Sulfate + Glcn2S-Idoa-Glcn2S-Glca2S-Glcn2S-Idoa2S-Glcn2S-Glca-GlcNac-Glca-Gal-Gal-Xyl-L-Ser (Protein) -> 3 Proton + 3 Adenosine 3,5-Bismonophosphate + Glcn2S-Idoa-Glcn2,6Dis-Glca2S-Glcn2,6Dis-Idoa2S-Glcn2,6Dis-Glca-GlcNac-Glca-Gal-Gal-Xyl-L-Ser (Protein) | Golgi apparatus | - | Hs6st3 or Hs6st1 or Hs6st2 | -
Heparin-glucosamine 3-O-sulfotransferase | 3'-Phosphoadenylyl Sulfate + Glcn2S-Idoa-Glcn2,6Dis-Glca2S-Glcn2,6Dis-Idoa2S-Glcn2,6Dis-Glca-GlcNac-Glca-Gal-Gal-Xyl-L-Ser (Protein) -> Proton + Adenosine 3,5-Bismonophosphate + Heparan Sulfate, Precursor 14 | Golgi apparatus | - | Hs3st1 or Hs3st4 or Hs3st5 | -
Heparin-glucosamine 3-O-sulfotransferase | 3'-Phosphoadenylyl Sulfate + Heparan Sulfate, Precursor 14 -> Proton + Adenosine 3,5-Bismonophosphate + Heparan Sulfate, Precursor 15 | Golgi apparatus | - | Hs3st2 or Hs3st4 or Hs3st5 | -
Heparin-glucosamine 3-O-sulfotransferase | 3'-Phosphoadenylyl Sulfate + Heparan Sulfate, Precursor 15 -> Proton + Adenosine 3,5-Bismonophosphate + Heparan Sulfate Proteoglycan | Golgi apparatus | - | Hs3st4 or Hs3st3a1 or Hs3st3b1 or Hs3st6 | -
UDP-xylose:protein xylosyltransferase, endoplasmic reticulum | Uridine-5'-Diphosphate-Alpha-D-Xylose + Protein-Linked Serine Residue (Glycosaminoglycan Attachment Site) -> Proton + Uridine Diphosphate + Xyl-L-Ser (Protein) | endoplasmic reticulum | - | Xylt1 or Xylt2 | -

Subsystem: Chondroitin synthesis